446660.0 (lanl/friendlyNets): Thiamine metabolism
Organism: Adlercreutzia equolifaciens
8 reactions and 6 genes.
The model file names no subsystems; reactions are grouped by the subsystem or pathway that their identifiers have in BiGG, VMH, KEGG or MetaCyc, so a group may be only a fragment of its pathway.

- Toxopyrimidine + ATP -> 4-Amino-5-phosphomethyl-2-methylpyrimidine + ADP + H+ in the cytosol. ATP:4-amino-5-hydroxymethyl-2-methylpyrimidine 5-phosphotransferase (EC 2.7.1.49), encoded by WP_270358462.1.
- ATP + H+ + 4-Amino-5-phosphomethyl-2-methylpyrimidine -> ADP + 4-Amino-2-methyl-5-diphosphomethylpyrimidine in the cytosol. ATP:4-amino-2-methyl-5-phosphomethylpyrimidine phosphotransferase (EC 2.7.4.7), encoded by WP_270358462.1.
- 4-Methyl-5--2-phosphoethyl-thiazole + 4-Amino-2-methyl-5-diphosphomethylpyrimidine -> Thiamine phosphate + PPi in the cytosol. 2-methyl-4-amino-5-hydroxymethylpyrimidine-diphosphate:4-methyl-5-(2-phosphoethyl)-thiazole 2-methyl-4-aminopyridine-5-methenyltransferase (EC 2.5.1.3), encoded by WP_270358459.1.
- 2-(2-Carboxy-4-methylthiazol-5-yl)ethyl phosphate + 2 H+ + 4-Amino-2-methyl-5-diphosphomethylpyrimidine -> CO2 + PPi + Thiamine phosphate in the cytosol. thiamine-phosphate diphosphorylase (EC 2.5.1.3), encoded by WP_270358459.1.
- S-Adenosyl-L-methionine + AIR <-> CO + Formate + L-Methionine + H+ + 4-Amino-5-phosphomethyl-2-methylpyrimidine + 5'-Deoxyadenosine in the cytosol. thiC (gene name) (EC 4.1.99.17), encoded by WP_270358457.1.
- Thiamin + ATP -> TPP + AMP + H+ in the cytosol. ATP:thiamine diphosphotransferase (EC 2.7.6.2), encoded by WP_270358455.1.
- Pyruvate + H+ + Glyceraldehyde3-phosphate -> CO2 + 1-deoxy-D-xylulose5-phosphate in the cytosol. 1-Deoxy-D-xylulose-5-phosphate pyruvate-lyase (carboxylating) (EC 2.2.1.7), encoded by WP_270358280.1.
- 4-Methyl-5--2-hydroxyethyl-thiazole + ATP -> ADP + H+ + 4-Methyl-5--2-phosphoethyl-thiazole in the cytosol. ATP:4-methyl-5-(2-hydroxyethyl)-thiazole 2-phosphotransferase (EC 2.7.1.50), encoded by WP_270358327.1.